Steroid biosynthesis in Ligilactobacillus ceti DSM 22408
Subsystem of Lactobacillus ceti DSM 22408 (Tjmoutinho/Lactobacillus), a genome-scale metabolic model of Ligilactobacillus ceti DSM 22408. It holds 3 reactions and 1 gene.
The model file names no subsystems; reactions are grouped by the subsystem or pathway that their identifiers have in BiGG, VMH, KEGG or MetaCyc, so a group may be only a fragment of its pathway.

1. rxn07312, EC 2.1.1.41
   S-Adenosyl-L-methionine + Cycloartenol <-> S-Adenosyl-homocysteine + H+ + 24-Methylenecycloartanol  (cytosol)
   Genes: 1122146_._4_._peg_._767

2. S-Adenosyl-L-methionine:zymosterol C-methyltransferase, EC 2.1.1.41
   S-Adenosyl-L-methionine + Zymosterol <-> S-Adenosyl-homocysteine + H+ + Fecosterol  (cytosol)
   Genes: 1122146_._4_._peg_._767

3. (S)-2,3-Epoxysqualene mutase (cyclizing, lanosterol-forming), EC 5.4.99.7
   Lanosterol -> Squalene 2,3-oxide  (cytosol)